Peptidoglycan biosynthesis in Ligilactobacillus salivarius
Subsystem of Lactobacillus salivarius strain KLF005 (Tjmoutinho/Lactobacillus), a genome-scale metabolic model of Ligilactobacillus salivarius. It holds 7 reactions and 4 genes.
The model file names no subsystems; reactions are grouped by the subsystem or pathway that their identifiers have in BiGG, VMH, KEGG or MetaCyc, so a group may be only a fragment of its pathway.

1. UDP-N-acetylmuramoyl-L-alanyl-D-glutamate:L-lysine gamma-ligase (ADP-forming) (rxn02009_c), EC 6.3.2.7
   ATP + L-Lysine + UDP-N-acetylmuramoyl-L-alanyl-D-glutamate <-> ADP + Phosphate + H+ + UDP-N-acetylmuramoyl-L-alanyl-D-glutamyl-L-lysine  (cytosol)
   Genes: 1624__SBML_DOTYSBML_DOT__peg_._765

2. Undecaprenyl-diphosphate phosphohydrolase (rxn03901_c), EC 3.6.1.27
   H2O + Bactoprenyl diphosphate -> Phosphate + 2 H+ + Undecaprenylphosphate  (cytosol)

3. UDPMurAc(oyl-L-Ala-D-gamma-Glu-L-Lys-D-Ala-D-Ala):undecaprenyl-phosphate phospho-N-acetylmuramoyl-pentapeptide-transferase (rxn03903_c), EC 2.7.8.13
   Undecaprenylphosphate + UDPMurAc(oyl-L-Ala-D-gamma-Glu-L-Lys-D-Ala-D-Ala) <-> UMP + MurAc(oyl-L-Ala-D-gamma-Glu-L-Lys-D-Ala-D-Ala)-diphospho- undecaprenol  (cytosol)
   Genes: 1624__SBML_DOTYSBML_DOT__peg_._1461

4. UDP-N-acetylmuramoyl-L-alanyl-gamma-D-glutamyl-meso-2,6-diaminopimeloyl-D-alanyl-D-alanine:undecaprenyl-phosphate phospho-N-acetylmuramoyl-pentapeptide-transferase (rxn03904_c), EC 2.7.8.13
   Undecaprenylphosphate + UDP-N-acetylmuramoyl-L-alanyl-D-glutamyl-6-carboxy-L-lysyl-D-alanyl- D-alanine <-> UMP + Undecaprenyl-diphospho-N-acetylmuramoyl-L-alanyl-D-glutamyl-meso-2-6-diaminopimeloyl-D-alanyl-D-alanine  (cytosol)
   Genes: 1624__SBML_DOTYSBML_DOT__peg_._1461

5. UDP-N-acetyl-D-glucosamine:undecaprenyl-diphospho-N-acetylmuramoyl-L-alanyl-gamma-D-glutamyl-meso-2,6-diaminopimeloyl-D-alanyl-D-alanine 4-beta-N-acetylglucosaminlytransferase (rxn03408_c), EC 2.4.1.227
   UDP-N-acetylglucosamine + Undecaprenyl-diphospho-N-acetylmuramoyl-L-alanyl-D-glutamyl-meso-2-6-diaminopimeloyl-D-alanyl-D-alanine <-> UDP + Undecaprenyl-diphospho-N-acetylmuramoyl--N-acetylglucosamine-L-ala-D-glu-meso-2-6-diaminopimeloyl-D-ala-D-ala  (cytosol)
   Genes: 1624__SBML_DOTYSBML_DOT__peg_._1463

6. UDP-N-acetyl-D-glucosamine:N-acetyl-alpha-D-muramyl(oyl-L-Ala-gamma-D-Glu-L-Lys-D-Ala-D-Ala)-diphosphoundecaprenol 4-beta-N-acetylglucosaminlytransferase (rxn03933_c), EC 2.4.1.227
   UDP-N-acetylglucosamine + MurAc(oyl-L-Ala-D-gamma-Glu-L-Lys-D-Ala-D-Ala)-diphospho- undecaprenol <-> UDP + Undecaprenyl-diphospho-N-acetylmuramoyl-(N-acetylglucosamine)-L-alanyl-gamma-D-glutamyl-L-lysyl-D-alanyl-D-alanine  (cytosol)
   Genes: 1624__SBML_DOTYSBML_DOT__peg_._1463

7. Undecaprenyl-diphospho-N-acetylmuramoyl-(N-acetylglucosamine)-L-alanyl-gamma-D-glutamyl-L-lysyl-D-alanyl-D-alanine:ammonia ligase (ADP-forming) (rxn03407_c), EC 6.3.5.-
   ATP + NH3 + Undecaprenyl-diphospho-N-acetylmuramoyl-(N-acetylglucosamine)-L-alanyl-gamma-D-glutamyl-L-lysyl-D-alanyl-D-alanine -> ADP + Phosphate + H+ + Undecaprenyl-diphospho-N-acetylmuramoyl-(N-acetylglucosamine)-L-alanyl-D-isoglutaminyl-L-lysyl-D-alanyl-D-alanine  (cytosol)
   Genes: 1624__SBML_DOTYSBML_DOT__peg_._756